Cardiolipin Biosynthesis CL(8:0/8:0/8:0/i-14:0) (SMP0288617)

Organism: Homo sapiens
Category: Metabolite Pathway / Metabolic

Summary
Cardiolipin (CL) is an important component of the inner mitochondrial membrane where it constitutes about 20% of the total lipid composition. It is essential for the optimal function of numerous enzymes that are involved in mitochondrial energy metabolism (Wikipedia). Cardiolipin biosynthesis occurs mainly in the mitochondria, but there also exists an alternative synthesis route for CDP-diacylglycerol that takes place in the endoplasmic reticulum. This second route may supplement this pathway. All membrane-localized enzymes are coloured dark green in the image. First, dihydroxyacetone phosphate (or glycerone phosphate) from glycolysis is used by the cytosolic enzyme glycerol-3-phosphate dehydrogenase [NAD(+)] to synthesize sn-glycerol 3-phosphate. Second, the mitochondrial outer membrane enzyme glycerol-3-phosphate acyltransferase esterifies an acyl-group to the sn-1 position of sn-glycerol 3-phosphate to form 1-acyl-sn-glycerol 3-phosphate (lysophosphatidic acid or LPA). Third, the enzyme 1-acyl-sn-glycerol-3-phosphate acyltransferase converts LPA into phosphatidic acid (PA or 1,2-diacyl-sn-glycerol 3-phosphate) by esterifying an acyl-group to the sn-2 position of the glycerol backbone. PA is then transferred to the inner mitochondrial membrane to continue cardiolipin synthesis. Fourth, magnesium-dependent phosphatidate cytidylyltransferase catalyzes the conversion of PA into CDP-diacylglycerol. Fifth, CDP-diacylglycerol--glycerol-3-phosphate 3-phosphatidyltransferase synthesizes phosphatidylglycerophosphate (PGP). Sixth, phosphatidylglycerophosphatase and protein-tyrosine phosphatase dephosphorylates PGP to form phosphatidylglycerol (PG). Last, cardiolipin synthase catalyzes the synthesis of cardiolipin by transferring a phosphatidyl group from a second CDP-diacylglycerol to PG. It requires a divalent metal cation cofactor.

Proteins
Glycerol-3-phosphate dehydrogenase [NAD(+)], cytoplasmic (GPD1, P21695); 1-Acyl-sn-glycerol-3-phosphate acyltransferase epsilon (AGPAT5, Q9NUQ2); Phosphatidate cytidylyltransferase 2 (CDS2, O95674); CDP-diacylglycerol--glycerol-3-phosphate 3-phosphatidyltransferase, mitochondrial (PGS1, Q32NB8); Phosphatidylglycerophosphatase and protein-tyrosine phosphatase 1 (PTPMT1, Q8WUK0); Cardiolipin synthase (CRLS1, Q9UJA2); Glycerol-3-phosphate acyltransferase

Genes in the diagram
GPAM

Metabolites
Coenzyme A; Cytidine monophosphate; Cytidine triphosphate; Dihydroxyacetone phosphate; Glycerol 3-phosphate; Hydrogen Ion; LysoPA(8:0/0:0); NAD; NADH; Octanoyl-CoA; PA(8:0/8:0); PG(16:0/16:0); Phosphate; Pyrophosphate; Water

Reactions among these elements
1. Dihydroxyacetone phosphate + NADH => Glycerol 3-phosphate + NAD; catalysed by Glycerol-3-phosphate dehydrogenase [NAD(+)], cytoplasmic (GPD1)
2. Octanoyl-CoA + Glycerol 3-phosphate => Coenzyme A + LysoPA(8:0/0:0); catalysed by Glycerol-3-phosphate acyltransferase (GPAM)
3. LysoPA(8:0/0:0) + Octanoyl-CoA => Coenzyme A + PA(8:0/8:0); catalysed by 1-Acyl-sn-glycerol-3-phosphate acyltransferase epsilon

References
PMID 16678169, PMID 21173190, PMID 22409430, PMID 16460752, PMID 24549054, PMID 7772607, PMID 14702039, PMID 17974005